One subsystem of P2_E7 (Mvgnu/glyclact), a genome-scale metabolic model of an organism or community that the file does not name: 4 reactions and 3 genes.
The model file names no subsystems; reactions are grouped by the subsystem or pathway that their identifiers have in BiGG, VMH, KEGG or MetaCyc, so a group may be only a fragment of its pathway.

reaction | equation | compartment | EC | gene rule | PMID
4 Hydroxyphenylpyruvateoxygen oxidoreductase | 3-(4-Hydroxyphenyl)pyruvate + O2 => CO2 + Homogentisate | cytosol | 1.13.11.27 | HLNFMLOO_02126 | -
Homogentisateoxygen 1 2 oxidoreductase  decyclizing | Homogentisate + O2 => 4 Maleylacetoacetate + H+ | cytosol | 1.13.11.5 | HLNFMLOO_02122 | -
Maleylacetoacetate isomerase | 4 Maleylacetoacetate => 4 Fumarylacetoacetate | cytosol | 5.2.1.2 | - | -
Fumarylacetoacetase | 4 Fumarylacetoacetate + H2O => Acetoacetate + Fumarate + H+ | cytosol | 3.7.1.2 | HLNFMLOO_02128 | -

Subsystem: Tyrosine metabolism